AGORA2 Bacillus cereus SJ1: genome-scale metabolic model of Bacillus cereus SJ1 (version 2.01)
AGORA2 reconstructs the metabolism of human-associated microbes: drafts from KBase/ModelSEED refined with the DEMETER pipeline (Heinken et al. 2023, PMID 36658342).

The model has 1577 reactions, 1304 metabolites and 1168 genes. Metabolites by compartment: cytosol 1119, extracellular space 185.

Subsystems (reactions, genes):
- Exchange/demand reaction: 204, 120
- Transport, extracellular: 200, 217
- Glycerophospholipid metabolism: 192, 35
- Fatty acid synthesis: 127, 21
- Nucleotide interconversion: 70, 41
- Cell wall biosynthesis: 65, 33
- Valine, leucine, and isoleucine metabolism: 42, 43
- Arginine and proline metabolism: 32, 38
- Glycolysis/gluconeogenesis: 31, 37
- Methionine and cysteine metabolism: 26, 35
- Ubiquinone and other terpenoid-quinone biosynthesis: 25, 11
- Folate metabolism: 24, 21
- Reactions with no subsystem: 24, 57
- Citric acid cycle: 23, 24
- Starch and sucrose metabolism: 21, 8
- Pyrimidine synthesis: 21, 17
- Pentose phosphate pathway: 20, 23
- Glycine, serine, alanine, and threonine metabolism: 19, 26
- Peptide metabolism: 18, 7
- Pyruvate metabolism: 17, 24
- Histidine metabolism: 17, 19
- NAD metabolism: 16, 16
- Biotin metabolism: 15, 8
- Tryptophan metabolism: 15, 21
- Thiamine metabolism: 15, 17
- Vitamin B2 metabolism: 13, 17
- Phenylalanine metabolism: 13, 21
- Pyrimidine catabolism: 13, 9
- Butanoate metabolism: 12, 17
- Terpenoid backbone biosynthesis: 12, 9
- Glyoxylate and dicarboxylate metabolism: 11, 14
- Vitamin B12 metabolism: 11, 8
- CoA synthesis: 11, 14
- Purine synthesis: 11, 11
- Aminosugar metabolism: 11, 14
- Alanine and aspartate metabolism: 11, 21
- Purine catabolism: 10, 14
- Lysine metabolism: 9, 10
- Propanoate metabolism: 9, 16
- Glutamate metabolism: 9, 13
- Fatty acid oxidation: 9, 9
- Heme synthesis: 9, 11
- Drug metabolism: 8, 9
- Urea cycle: 8, 10
- Tyrosine metabolism: 7, 13
- Vitamin B6 metabolism: 7, 7
- Fructose and mannose metabolism: 5, 4
- Sulfur metabolism: 5, 8
- Naphthalene degradation: 5, 4
- Unassigned: 5, 9
- Beta-alanine metabolism: 4, 3
- Nucleotide salvage pathway: 4, 5
- Glutathione metabolism: 4, 7
- Tetrahydrobiopterin metabolism: 4, 4
- Cholesterol metabolism: 4, 5
- Galactose metabolism: 4, 6
- Plant polysaccharide degradation: 4, 1
- Inositol phosphate metabolism: 3, 1
- ROS detoxification: 3, 14
- Polycyclic aromatic hydrocarbon degradation: 2, 1
- Aminobenzoate degradation: 2, 3
- Pentose and glucuronate interconversions: 2, 4
- Oxidative phosphorylation: 2, 6
- Nucleotide sugar metabolism: 2, 2
- tRNA Charging: 2, 2
- Lipopolysaccharide biosynthesis: 2, 2
- Ascorbate and aldarate metabolism: 2, 1
- Biosynthesis of siderophore group nonribosomal peptides: 2, 6
- Nitrogen metabolism: 2, 1
- Benzoate degradation: 1, 2
- Carbon fixation pathways in prokaryotes: 1, 1
- Phosphonate and phosphinate metabolism: 1, 1
- Miscellaneous: 1, 2
- Selenoamino acid metabolism: 1, 1
- Squalene and cholesterol synthesis: 1, 1
- Aminophosphonate metabolism: 1, 1
- Lipoate metabolism: 1, 1
- Methane metabolism: 1, 1
- Zeatin biosynthesis: 1, 1